Glycine, serine and threonine metabolism in Lactiplantibacillus plantarum WCFS1
Subsystem of Lactobacillus_plantarum (mifne/co-cultivation-metabolic-atlas), a genome-scale metabolic model of Lactiplantibacillus plantarum WCFS1. It holds 14 reactions and 13 genes.

1. threonine synthase, EC 4.2.3, 4.2.3.1
   H2O + O Phospho 4 hydroxy L threonine -> 4-Hydroxy-L-threonine + Phosphate  (cytoplasm)
   Genes: COBRAProtein16 [lp_2758]

2. homoserine kinase, EC 2.7.1.39
   ATP + L-Homoserine -> ADP + H+ + O-Phospho-L-homoserine  (cytoplasm)
   Genes: COBRAProtein445 [lp_0572]

3. threonine synthase, EC 4.2.3.1
   H2O + O-Phospho-L-homoserine -> Phosphate + L-Threonine  (cytoplasm)
   Genes: COBRAProtein16 [lp_2758]

4. threonine aldolase, EC 4.1.2.48, 4.1.2.5
   L-Threonine <-> Acetaldehyde + Glycine  (cytoplasm)

5. L-threonine deaminase
   L-Threonine -> 2-Oxobutanoate + Ammonium  (cytoplasm)

6. L-threonine dehydrogenase, EC 1.1.1.103
   NAD+ + L-Threonine -> L-2-Amino-3-oxobutanoate + 2 H+ + NADH  (cytoplasm)
   Genes: COBRAProtein135 [lp_3545]

7. phosphoglycerate dehydrogenase, EC 1.1.1.95
   3-Phospho-D-glycerate + NAD+ -> 3-Phosphohydroxypyruvate + H+ + NADH  (cytoplasm)
   Genes: COBRAProtein601 [lp_2790] or COBRAProtein599 [lp_0203] or COBRAProtein600 [lp_0785]

8. phosphoserine transaminase, EC 2.6.1.52
   3-Phosphohydroxypyruvate + L-Glutamate -> 2-Oxoglutarate + O-Phospho-L-serine  (cytoplasm)
   Genes: COBRAProtein677 [lp_0204]

9. phosphoserine phosphatase (L-serine), EC 3.1.3.3
   H2O + O-Phospho-L-serine -> Phosphate + L-Serine  (cytoplasm)

10. L-serine deaminase, EC 4.3.1.15, 4.3.1.17, 4.3.1.19
   L-Serine -> Ammonium + Pyruvate  (cytoplasm)
   Genes: COBRAProtein734 [lp_0505] and COBRAProtein735 [lp_0506]

11. 2-aminoethylphosphonate-pyruvate transaminase
   (2-Aminoethyl)phosphonate + Pyruvate -> L-Alanine + Phosphonoacetaldehyde  (cytoplasm)
   Genes: COBRAProtein72 [lp_0710]

12. D-serine deaminase, EC 4.3.1.18
   D-Serine -> Ammonium + Pyruvate  (cytoplasm)
   Genes: COBRAProtein733 [lp_2776]

13. S aminomethyldihydrolipoylprotein 6S tetrahydrofolate aminomethyltransferase ammonia forming
   S aminomethyldihydrolipoamide + 5,6,7,8-Tetrahydrofolate -> Lipoamide + 5,10-Methylenetetrahydrofolate + Ammonia  (cytoplasm)
   Genes: COBRAProtein348 [lp_2721]

14. L-homeserine ammonia-lyase
   L-Homoserine -> 2-Oxobutanoate + Ammonium  (cytoplasm)
   Genes: COBRAProtein219 [lp_0255]

Genes: COBRAProtein16, COBRAProtein72, COBRAProtein445, COBRAProtein601, COBRAProtein599, COBRAProtein600, COBRAProtein677, COBRAProtein733, COBRAProtein734, COBRAProtein735, COBRAProtein348, COBRAProtein219, COBRAProtein135